One subsystem of bin40.mdl (vicru93/Community-scale-metabolic-modelling-in-AD), a genome-scale metabolic model of an organism or community that the file does not name: 3 reactions and 6 genes.
The model file names no subsystems; reactions are grouped by the subsystem or pathway that their identifiers have in BiGG, VMH, KEGG or MetaCyc, so a group may be only a fragment of its pathway.

- ATP + L-Alanine + UDP-MurNAc => ADP + Phosphate + H+ + UDP-N-acetylmuramoyl-L-alanine in the cytosol. UDP-N-acetylmuramate:L-alanine ligase (ADP-forming) (EC 6.3.2.8), encoded by bin40.fa_assembly.RAST.CDS.44 and bin40.fa_assembly.RAST.CDS.44_mRNA. Rhea 23375, 23373; KEGG R03193; MetaNetX MNXR141984, MNXR138901.
- ATP + D-Glutamate + UDP-N-acetylmuramoyl-L-alanine => ADP + Phosphate + H+ + UDP-N-acetylmuramoyl-L-alanyl-D-glutamate in the cytosol. UDP-N-acetylmuramoyl-L-alanine:D-glutamate ligase(ADP-forming) (EC 6.3.2.9), encoded by bin40.fa_assembly.RAST.CDS.126 and bin40.fa_assembly.RAST.CDS.126_mRNA. Rhea 16430, 16432; KEGG R02783; MetaNetX MNXR105038, MNXR138900.
- L-Glutamate <=> D-Glutamate in the cytosol. glutamate racemase (EC 5.1.1.3), encoded by bin40.fa_assembly.RAST.CDS.127_mRNA and bin40.fa_assembly.RAST.CDS.127. Rhea 12816; KEGG R00260; MetaNetX MNXR100288.

Subsystem: D-Glutamine and D-glutamate metabolism